iYS432 (SophiaSantos/DesignOptimizationMicrobialCommunities): Reactions with no subsystem (part 2 of 2)
Organism: Corynebacterium glutamicum ATCC 13032
431 reactions and 216 genes.

204. DIHYDROXYMETVALDEHYDRAT_RXN
   1-KETO-2-METHYLVALERATE <=> 2-KETO-3-METHYL-VALERATE + H2O  (cytosol)
   Genes: ilvD [NCgl1219]

205. ACETOLACTSYN_RXN
   2 Pyruvate => CARBON-DIOXIDE + 2-ACETO-LACTATE  (cytosol)
   Genes: CGL_RS06330 [NCgl1222]

206. ACETOLACTREDUCTOISOM_RXN
   NADPH + PROTON + 2-ACETO-LACTATE => NADP + DIOH-ISOVALERATE  (cytosol)
   Genes: ilvC [NCgl1224]

207. DIHYDROXYISOVALDEHYDRAT_RXN
   DIOH-ISOVALERATE => 2-KETO-ISOVALERATE + H2O  (cytosol)
   Genes: ilvD [NCgl1219]

208. 3_CH3_2_OXOBUTANOATE_OH_CH3_XFER_RXN
   2-KETO-ISOVALERATE + METHYLENE-THF + H2O => 2-DEHYDROPANTOATE + THF  (cytosol)
   Genes: panB [NCgl0113]

209. 2_DEHYDROPANTOATE_REDUCT_RXN
   2-DEHYDROPANTOATE + NADPH + PROTON => NADP + L-PANTOATE  (cytosol)
   Genes: CGL_RS05435 [NCgl1044]

210. PANTOATE_BETA_ALANINE_LIG_RXN
   ATP + L-PANTOATE + B-ALANINE => AMP + PPI + PAN  (cytosol)
   Genes: panC [NCgl0112]

211. PANTOTHENATE_KIN_RXN
   PAN + ATP => 4-P-PANTOTHENATE + ADP  (cytosol)
   Genes: coaA [NCgl0953]

212. P_PANTOCYSLIG_RXN
   CTP + 4-P-PANTOTHENATE + CYS <=> PPI + R-4-PHOSPHOPANTOTHENOYL-L-CYSTEINE + CMP  (cytosol)
   Genes: coaBC [NCgl1542]

213. 2_1_1_19_RXN
   Trimethylsulfonium + THF <=> PROTON + REDUCED-DMSO + 5-METHYL-THF  (cytosol)

214. HOMOCYSMETB12_RXN
   5-METHYL-THF + HOMO-CYS => MET + THF  (cytosol)
   Genes: metH [NCgl1450]

215. lac__L_DEHYDROGENASE_RXN
   PROTON + NADH + Pyruvate => NAD + L-LACTATE  (cytosol)
   Genes: CGL_RS14490 [NCgl2810]

216. R64
   L-LACTATE + FAD => FADH2 + Pyruvate  (cytosol)

217. R79
   SER <=> Pyruvate + AMMONIA  (cytosol)
   Genes: CGL_RS08220 [NCgl1583]

218. R76
   FAD + Pyruvate + H2O => CARBON-DIOXIDE + FADH2 + PROTON + ACET  (cytosol)

219. R75
   VITAMIN_K__2 + Pyruvate => CARBON-DIOXIDE + REDUCED-MENAQUINONE + ACET  (cytosol)
   Genes: CGL_RS13025 [NCgl2521]

220. VALINE_PYRUVATE_AMINOTRANSFER_RXN
   VAL + Pyruvate => L-ALPHA-ALANINE + 2-KETO-ISOVALERATE  (cytosol)

221. 3_HYDROXY_KYNURENINASE_RXN
   3-HYDROXY-L-KYNURENINE + H2O <=> 3-HYDROXY-ANTHRANILATE + L-ALPHA-ALANINE  (cytosol)

222. 1_13_11_6_RXN
   3-HYDROXY-ANTHRANILATE + OXYGEN-MOLECULE => 2-AMINO-3-CARBOXYMUCONATE_SEMIALDEHYDE  (cytosol)

223. RXN_5721
   2-AMINO-3-CARBOXYMUCONATE_SEMIALDEHYDE <=> Quinolinate + H2O  (cytosol)

224. QUINOPRIBOTRANS_RXN
   PROTON + Quinolinate + PRPP => CARBON-DIOXIDE + PPI + Nicotinate ribonucleotide  (cytosol)
   Genes: nadC [NCgl1023]

225. NMNAMIDOHYDRO_RXN
   Nicotinamide ribonucleotide + H2O <=> Nicotinate ribonucleotide + AMMONIA  (cytosol)

226. NICONUCADENYLYLTRAN_RXN
   ATP + Nicotinate ribonucleotide => DEAMIDO-NAD + PPI  (cytosol)
   Genes: nadD [NCgl2270]

227. NAD_SYNTH_gln__L_RXN
   DEAMIDO-NAD + GLN + ATP + H2O => AMP + PPI + GLT + NAD  (cytosol)
   Genes: nadE [NCgl2446]

228. GLUTAMIDOTRANS_RXN
   GLN + PHOSPHORIBULOSYL-FORMIMINO-AICAR-P <=> AICAR + GLT + D-ERYTHRO-IMIDAZOLE-GLYCEROL-P  (cytosol)

229. IMIDPHOSDEHYD_RXN
   D-ERYTHRO-IMIDAZOLE-GLYCEROL-P => H2O + IMIDAZOLE-ACETOL-P  (cytosol)
   Genes: hisB [NCgl2019]

230. GLUTAMINESYN_RXN
   GLT + ATP + AMMONIA => GLN + 3 PROTON + Pi + ADP  (cytosol)
   Genes: glnA [NCgl2133]

231. CTPSYN_RXN
   UTP + GLN + ATP + H2O => GLT + CTP + 3 PROTON + Pi + ADP  (cytosol)
   Genes: CGL_RS07090 [NCgl1362]

232. RXN0_723
   CTP + RED-FLAVODOXIN + PROTON => DCTP + OX-FLAVODOXIN + H2O  (cytosol)

233. R71
   NADPH + OX-FLAVODOXIN => NADP + RED-FLAVODOXIN  (cytosol)

234. RXN0_724
   UTP + RED-FLAVODOXIN + PROTON => DUTP + OX-FLAVODOXIN + H2O  (cytosol)

235. RXN0_745
   RED-FLAVODOXIN + PROTON + ATP => DATP + OX-FLAVODOXIN + H2O  (cytosol)

236. RXN0_746
   RED-FLAVODOXIN + PROTON + GTP => DGTP + OX-FLAVODOXIN + H2O  (cytosol)

237. DCTP_DEAM_RXN
   DCTP + H2O => DUTP + AMMONIA  (cytosol)
   Genes: dcd [NCgl2751]

238. RXN0_277
   CTP + 2-C-METHYL-D-ERYTHRITOL-4-PHOSPHATE <=> PPI + CPD-77  (cytosol)

239. R142_RXN
   ATP + CPD-77 <=> CPD-78 + ADP  (cytosol)

240. RXN0_302
   CPD-78 <=> 2C-METH-D-ERYTHRITOL-CYCLODIPHOSPHATE + CMP  (cytosol)
   Genes: ispF [NCgl2569]

241. RXN0_882
   2C-METH-D-ERYTHRITOL-CYCLODIPHOSPHATE + 2 PROTON <=> HYDROXY-METHYL-BUTENYL-DIP + H2O  (cytosol)
   Genes: ispG [NCgl1938]

242. ISPH2_RXN
   2 PROTON + HYDROXY-METHYL-BUTENYL-DIP => delta 3 -isopentenyl-pp + H2O  (cytosol)
   Genes: CGL_RS05120 [NCgl0982]

243. R48
   8 delta 3 -isopentenyl-pp + FARNESYL-PP => UNDECAPRENYL-DIPHOSPHATE + 8 PPI  (cytosol)

244. FPPSYN_RXN
   delta 3 -isopentenyl-pp + GERANYL-PP => PPI + FARNESYL-PP  (cytosol)

245. IPPISOM_RXN
   delta 3 -isopentenyl-pp => CPD-4211  (cytosol)
   Genes: idi [NCgl2223]

246. GPPSYN_RXN
   delta 3 -isopentenyl-pp + CPD-4211 => PPI + GERANYL-PP  (cytosol)
   Genes: idsA [NCgl2092]

247. RXN0_884
   2 PROTON + HYDROXY-METHYL-BUTENYL-DIP => CPD-4211 + H2O  (cytosol)
   Genes: CGL_RS05120 [NCgl0982]

248. CDPKIN_RXN
   ATP + CDP <=> CTP + ADP  (cytosol)
   Genes: ndk [NCgl2287]

249. L_gln__L_FRUCT_6_P_AMINOTRANS_RXN
   GLN + FRUCTOSE-6P => D-GLUCOSAMINE-6-P + GLT  (cytosol)
   Genes: glmS [NCgl2191]

250. PHOSGLUCOSAMINEMUT_RXN
   D-GLUCOSAMINE-6-P => GLUCOSAMINE-1P  (cytosol)

251. GLUCOSAMINE1PACETYL_RXN
   GLUCOSAMINE-1P + ACETYL-COA => CO-A + N-ACETYL-D-GLUCOSAMINE-1-P  (cytosol)

252. NAG1P_URIDYLTRANS_RXN
   UTP + N-ACETYL-D-GLUCOSAMINE-1-P => UDP-N-ACETYL-D-GLUCOSAMINE + PPI  (cytosol)
   Genes: glmU [NCgl0906]

253. UDP_N_ACETYLGLUCOSAMINE_4_EPIMERASE_RXN
   UDP-N-ACETYL-D-GLUCOSAMINE <=> UDP-N-ACETYL-GALACTOSAMINE  (cytosol)
   Genes: coaBC [NCgl1542]

254. GLUCOSAMINEPNACETYLTRANS_RXN
   D-GLUCOSAMINE-6-P + ACETYL-COA => N-ACETYL-D-GLUCOSAMINE-6-P + CO-A  (cytosol)

255. PHOSACETYLGLUCOSAMINEMUT_RXN
   N-ACETYL-D-GLUCOSAMINE-6-P => N-ACETYL-D-GLUCOSAMINE-1-P  (cytosol)

256. PRPPAMIDOTRANS_RXN
   GLN + PRPP + H2O => PPI + GLT + 5-P-BETA-D-RIBOSYL-AMINE  (cytosol)
   Genes: purF [NCgl2495]

257. GLYRIBONUCSYN_RXN
   ATP + 5-P-BETA-D-RIBOSYL-AMINE + GLY => 5-PHOSPHO-RIBOSYL-GLYCINEAMIDE + 3 PROTON + Pi + ADP  (cytosol)
   Genes: purD [NCgl2511]

258. GART_RXN
   10-FORMYL-THF + 5-PHOSPHO-RIBOSYL-GLYCINEAMIDE => 5-P-RIBOSYL-N-FORMYLGLYCINEAMIDE + THF  (cytosol)
   Genes: purN [NCgl0826]

259. CARBPSYN_RXN
   GLN + 2 ATP + HCO3 + H2O => CARBAMOYL-P + GLT + 2 PROTON + Pi + 2 ADP  (cytosol)
   Genes: carB [NCgl1547]

260. ORNCARBAMTRANSFER_RXN
   CARBAMOYL-P + L-ORNITHINE <=> 3 PROTON + L-CITRULLINE + Pi  (cytosol)
   Genes: CGL_RS05165 [NCgl0990]

261. ARGSUCCINSYN_RXN
   ATP + L-ASPARTATE + L-CITRULLINE => AMP + PPI + L-ARGININO-SUCCINATE  (cytosol)
   Genes: CGL_RS06995 [NCgl1346]

262. ARGSUCCINLYA_RXN
   L-ARGININO-SUCCINATE => FUM + ARG  (cytosol)
   Genes: argH [NCgl1347]

263. ARGDECARBOX_RXN
   ARG => CARBON-DIOXIDE + Agmatine  (cytosol)

264. AGMATINE_DEIMINASE_RXN
   H2O + Agmatine <=> CPD-597 + AMMONIA  (cytosol)

265. ARGININE_DEIMINASE_RXN
   ARG + H2O <=> L-CITRULLINE + AMMONIA  (cytosol)

266. ASPCARBTRANS_RXN
   CARBAMOYL-P + L-ASPARTATE => 3 PROTON + CARBAMYUL-L-ASPARTATE + Pi  (cytosol)
   Genes: CGL_RS08060 [NCgl1550]

267. DIHYDROOROT_RXN
   CARBAMYUL-L-ASPARTATE => DI-H-OROTATE + H2O  (cytosol)
   Genes: CGL_RS08055 [NCgl1549]

268. ANTHRANSYN_RXN
   GLN + Chorismate => GLT + Anthranilate + Pyruvate  (cytosol)
   Genes: CGL_RS15095 [NCgl2927]

269. PRTRANS_RXN
   Anthranilate + PRPP => PPI + N- 5-PHOSPHORIBOSYL -ANTHRANILATE  (cytosol)
   Genes: trpD [NCgl2929]

270. PRAISOM_RXN
   N- 5-PHOSPHORIBOSYL -ANTHRANILATE => CARBOXYPHENYLAMINO-DEOXYRIBULOSE-P  (cytosol)
   Genes: trpCF [NCgl2930]

271. IGPSYN_RXN
   CARBOXYPHENYLAMINO-DEOXYRIBULOSE-P => CARBON-DIOXIDE + INDOLE-3-GLYCEROL-P + H2O  (cytosol)
   Genes: CGL_RS10375 [NCgl2010]

272. RXN0_2381
   INDOLE-3-GLYCEROL-P <=> GAP + INDOLE  (cytosol)
   Genes: trpB [NCgl2931]

273. 1TRANSKETO_RXN
   RIBOSE-5P + XYLULOSE-5-PHOSPHATE <=> GAP + D-SEDOHEPTULOSE-7-P  (cytosol)
   Genes: tkt [NCgl1512]

274. GAPOXNPHOSPHN_RXN
   GAP + NAD + 2 PROTON + Pi <=> DPG + NADH  (cytosol)
   Genes: CGL_RS04695 [NCgl0900]

275. PHOSGLYPHOS_RXN
   ATP + G3P <=> DPG + ADP  (cytosol)
   Genes: pgk [NCgl1525]

276. R59
   GLYCERONE-PHOSPHATE <=> GAP  (cytosol)

277. DXS_RXN
   GAP + Pyruvate => CARBON-DIOXIDE + DEOXYXYLULOSE-5P  (cytosol)
   Genes: dxs [NCgl1827]

278. DXPREDISOM_RXN
   NADPH + PROTON + DEOXYXYLULOSE-5P => NADP + 2-C-METHYL-D-ERYTHRITOL-4-PHOSPHATE  (cytosol)
   Genes: dxr [NCgl1940]

279. F16ALDOLASE_RXN
   FRUCTOSE-16-DIPHOSPHATE <=> GAP + DIHYDROXY-ACETONE-PHOSPHATE  (cytosol)
   Genes: fbaA [NCgl2673]

280. QUINOLINATE_SYNTHA_RXN
   Iminoaspartate + DIHYDROXY-ACETONE-PHOSPHATE <=> 3 PROTON + Quinolinate + Pi + 2 H2O  (cytosol)
   Genes: nadA [NCgl1024]

281. GLYC3PDEHYDROGBIOSYN_RXN
   NADPH + PROTON + DIHYDROXY-ACETONE-PHOSPHATE => NADP + GLYCEROL-3P  (cytosol)
   Genes: CGL_RS06570 [NCgl1266]

282. R58
   GLYCEROL-3P + FAD => FADH2 + DIHYDROXY-ACETONE-PHOSPHATE  (cytosol)

283. 2TRANSKETO_RXN
   XYLULOSE-5-PHOSPHATE + ERYTHROSE-4P <=> GAP + FRUCTOSE-6P  (cytosol)
   Genes: tkt [NCgl1512]

284. MANNPISOM_RXN
   MANNOSE-6P <=> FRUCTOSE-6P  (cytosol)
   Genes: manA [NCgl0716]

285. 6PFRUCTPHOS_RXN
   ATP + FRUCTOSE-6P => FRUCTOSE-16-DIPHOSPHATE + ADP  (cytosol)
   Genes: CGL_RS06230 [NCgl1202]

286. R49
   ATP + FRUCTOSE-1P <=> FRUCTOSE-16-DIPHOSPHATE + ADP  (cytosol)

287. F16BDEPHOS_RXN
   FRUCTOSE-16-DIPHOSPHATE + H2O => 3 PROTON + FRUCTOSE-6P + Pi  (cytosol)
   Genes: glpX [NCgl0976]

288. PGLUCISOM_RXN
   GLC-6-P <=> FRUCTOSE-6P  (cytosol)
   Genes: pgi [NCgl0817]

289. R81
   SUCROSE-6P + H2O <=> GLC-6-P + FRUCTOSE-6P  (cytosol)

290. GLU6PDEHYDROG_RXN
   NADP + GLC-6-P => NADPH + PROTON + D-6-P-GLUCONO-DELTA-LACTONE  (cytosol)
   Genes: zwf [NCgl1514]

291. 6PGLUCONOLACT_RXN
   D-6-P-GLUCONO-DELTA-LACTONE + H2O => CPD-2961  (cytosol)
   Genes: pgl [NCgl1516]

292. 6PGLUCONDEHYDROG_RXN
   NADP + CPD-2961 => CARBON-DIOXIDE + NADPH + PROTON + RIBULOSE-5P  (cytosol)
   Genes: gndA [NCgl1396]

293. RIBULP3EPIM_RXN
   RIBULOSE-5P <=> XYLULOSE-5-PHOSPHATE  (cytosol)
   Genes: rpe [NCgl1536]

294. RIB5PISOM_RXN
   RIBOSE-5P <=> RIBULOSE-5P  (cytosol)
   Genes: CGL_RS12005 [NCgl2337]

295. GLUCOSE_6_PHOSPHATE_1_EPIMERASE_RXN
   ALPHA-GLC-6-P <=> GLC-6-P  (cytosol)

296. MYO_INOSITOL_1_PHOSPHATE_SYNTHASE_RXN
   GLC-6-P => 1-L-MYO-INOSITOL-1-P  (cytosol)
   Genes: CGL_RS14930 [NCgl2894]

297. MYO_INOSITOL_1_OR_4__MONOPHOSPHATASE_RXN
   1-L-MYO-INOSITOL-1-P + H2O => 3 PROTON + MYO-INOSITOL + Pi  (cytosol)
   Genes: CGL_RS09500 [NCgl1834]

298. RXN0_2382
   SER + INDOLE <=> TRP + H2O  (cytosol)
   Genes: trpB [NCgl2931]

299. PEPSYNTH_RXN
   ATP + Pyruvate + H2O => AMP + 3 PROTON + PHOSPHO-ENOL-PYRUVATE + Pi  (cytosol)
   Genes: CGL_RS02780 [NCgl0528]

300. 2PGADEHYDRAT_RXN
   2-PG <=> PHOSPHO-ENOL-PYRUVATE + H2O  (cytosol)
   Genes: eno [NCgl0935]

301. PEPDEPHOS_RXN
   PHOSPHO-ENOL-PYRUVATE + ADP => ATP + Pyruvate  (cytosol)
   Genes: pyk [NCgl2008]

302. ASNSYNB_RXN
   GLN + ATP + L-ASPARTATE + H2O => AMP + ASN + PPI + GLT  (cytosol)
   Genes: asnB [NCgl2116]

303. NAD_SYNTH_NH3_RXN
   DEAMIDO-NAD + ATP + AMMONIA => AMP + PPI + NAD  (cytosol)
   Genes: nadE [NCgl2446]

304. ALARACECAT_RXN
   L-ALPHA-ALANINE => D-ALANINE  (cytosol)
   Genes: alr [NCgl0563]

305. DALADALALIG_RXN
   2 D-ALANINE + ATP => 3 PROTON + Pi + ADP + D-ALA-D-ALA  (cytosol)
   Genes: CGL_RS06575 [NCgl1267]

306. RXN_6142
   UDP-GLUCOSE + P-AMINO-BENZOATE <=> CPD-5804 + UDP  (cytosol)

307. H2PTEROATESYNTH_RXN
   DIHYDROPTERIN-CH2OH-PP + P-AMINO-BENZOATE => PPI + 7,8-dihydropteroate  (cytosol)
   Genes: folP [NCgl1066]

308. KYNURENINE_3_MONOOXYGENASE_RXN
   NADPH + PROTON + L-KYNURENINE + OXYGEN-MOLECULE => NADP + 3-HYDROXY-L-KYNURENINE + H2O  (cytosol)

309. R42
   OXYGEN-MOLECULE + H2O + CPD-84 => 3 PROTON + Formate + Pi + CPD-479  (cytosol)

310. HOMOSERINE_O_ACETYLTRANSFERASE_RXN
   HOMO-SER + ACETYL-COA => CO-A + CPD-667  (cytosol)
   Genes: CGL_RS04215 [NCgl0805]

311. ACETYL_COA_CARBOXYLTRANSFER_RXN
   ATP + HCO3 + ACETYL-COA => 2 PROTON + Pi + MALONYL-COA + ADP  (cytosol)
   Genes: CGL_RS04180 [NCgl0797]

312. SERINE_O_ACETTRAN_RXN
   SER + ACETYL-COA => O-Acetyl-L-serine + CO-A  (cytosol)
   Genes: epsC [NCgl2474]

313. ACSERLY_RXN
   O-Acetyl-L-serine + HS => PROTON + ACET + CYS  (cytosol)
   Genes: CGL_RS10600 [NCgl2055]

314. CYSPH_RXN
   O-PHOSPHO-L-HOMOSERINE + CYS <=> L-CYSTATHIONINE + 3 PROTON + Pi  (cytosol)
   Genes: CGL_RS13880 [NCgl2688]

315. 1_5_1_20_RXN
   PROTON + NADH + METHYLENE-THF => NAD + 5-METHYL-THF  (cytosol)
   Genes: metF [NCgl2091]

316. METHYLENETHFDEHYDROG_NADP_RXN
   NADP + METHYLENE-THF <=> 5,10-methenyl-thf + NADPH  (cytosol)
   Genes: CGL_RS03240 [NCgl0620]

317. RXN_6321
   5,10-methenyl-thf + H2O => PROTON + 5-FORMYL-THF  (cytosol)

318. 5_FORMYL_THF_CYCLO_LIGASE_RXN
   ATP + 5-FORMYL-THF => 5,10-methenyl-thf + 2 PROTON + Pi + ADP  (cytosol)
   Genes: CGL_RS04425 [NCgl0845]

319. RXN_5061
   FERREDOXIN-MONOMER + METHYLENE-THF => OX-FERREDOXIN + 5-METHYL-THF  (cytosol)

320. SULFITE_REDUCTASE__FERREDOXIN__RXN
   HS + 3 OX-FERREDOXIN + 3 H2O <=> 2 PROTON + 3 FERREDOXIN-MONOMER + SO3  (cytosol)

321. R70
   OX-FERREDOXIN + PROTON + NADH => NAD + FERREDOXIN-MONOMER  (cytosol)

322. URIDINEKIN_RXN
   UMP + ADP => ATP + Uridine  (cytosol)

323. URPHOS_RXN
   3 PROTON + Pi + Uridine => RIBOSE-1P + Uracil  (cytosol)

324. URACIL_PRIBOSYLTRANS_RXN
   PRPP + Uracil => PPI + UMP  (cytosol)
   Genes: upp [NCgl0654]

325. UMPKI_RXN
   ATP + UMP => ADP + UDP  (cytosol)
   Genes: pyrF [NCgl1546]

326. URKI_RXN
   GDP + UMP => GTP + Uridine  (cytosol)

327. CYTIDEAM2_RXN
   Cytidine + H2O <=> Uridine + AMMONIA  (cytosol)

328. GUANPHOSPHOR_RXN
   RIBOSE-1P + Guanine => 3 PROTON + Pi + Guanosine  (cytosol)

329. GUANOSINEKIN_RXN
   ATP + Guanosine => GMP + ADP  (cytosol)

330. add_for_5_METHYL_THF
   VITAMIN_K__2 + Glycolate => REDUCED-MENAQUINONE + GLYOX  (cytosol)

331. asp__L_OXID_RXN
   L-ASPARTATE + VITAMIN_K__2 => REDUCED-MENAQUINONE + Iminoaspartate  (cytosol)

332. HYPOXANPRIBOSYLTRAN_RXN
   PRPP + HYXN => PPI + IMP  (cytosol)
   Genes: hpt [NCgl2604]

333. INOSINEKIN_RXN
   ATP + Inosine => IMP + ADP  (cytosol)

334. R40
   CPD-560 + ATP => CPD-444 + ADP  (cytosol)

335. R38
   CPD-444 <=> CPD-1063  (cytosol)

336. R37
   CPD-1063 => H2O + CPD-84  (cytosol)

337. R41
   3 H2O + CPD-84 => 7 PROTON + Formate + Pi + CPD-479  (cytosol)

338. ORNITHINE_RACEMASE_RXN
   L-ORNITHINE <=> CPD-217  (cytosol)

339. ORNMUTST_RXN
   CPD-217 <=> 24DINH2-PENTANOATE  (cytosol)

340. 2_4_DIAMINOPENTANOATE_DEHYDROGENASE_RXN
   NADP + 24DINH2-PENTANOATE + H2O <=> CPD-299 + NADPH + PROTON + AMMONIA  (cytosol)

341. PSERPHOSPHA_RXN
   3-P-SERINE + H2O => SER + 3 PROTON + Pi  (cytosol)
   Genes: CGL_RS01565 [NCgl0294]

342. MALATE_DEH_RXN
   NAD + MAL <=> PROTON + NADH + Oxaloacetate  (cytosol)
   Genes: CGL_RS11800 [NCgl2297]

343. PREPHENATEDEHYDRAT_RXN
   Prephenate => CARBON-DIOXIDE + PHENYL-PYRUVATE + H2O  (cytosol)
   Genes: pheA [NCgl2799]

344. C16_1
   6 NADPH + 11 PROTON + 5 NADH + ACETOACETYL-S-ACP + 6 MALONYL-ACP => 6 CARBON-DIOXIDE + 6 NADP + 5 NAD + HEXADECENOYL-ACP + 6 H2O + 6 ACP  (cytosol)

345. C18_0
   7 NADPH + 14 PROTON + 7 NADH + ACETOACETYL-S-ACP + 7 MALONYL-ACP => 7 CARBON-DIOXIDE + 7 NADP + 7 NAD + STEARIC-ACP + 7 H2O + 7 ACP  (cytosol)

346. C18_1
   7 NADPH + 13 PROTON + 6 NADH + ACETOACETYL-S-ACP + 7 MALONYL-ACP => 7 CARBON-DIOXIDE + 7 NADP + 6 NAD + OCTADECANOYL-ACP + 7 H2O + 7 ACP  (cytosol)

347. MALONYL_ACPDECARBOX_RXN
   MALONYL-ACP => CARBON-DIOXIDE + ACETYL-ACP  (cytosol)

348. DTDPKIN_RXN
   ATP + TDP => TTP + ADP  (cytosol)
   Genes: ndk [NCgl2287]

349. DTDPGLUCOSEPP_RXN
   GLC-1-P + TTP => PPI + DTDP-D-GLUCOSE  (cytosol)
   Genes: rfbA [NCgl0325]

350. DTDPGLUCDEHYDRAT_RXN
   DTDP-D-GLUCOSE => DTDP-DEOH-DEOXY-GLUCOSE + H2O  (cytosol)
   Genes: rfbB [NCgl0327]

351. RXN_5461
   DTDP-DEOH-DEOXY-GLUCOSE + NADPH + PROTON <=> NADP + DTDP-RHAMNOSE  (cytosol)

352. DTDPDEHYRHAMREDUCT_RXN
   NADP + DTDP-RHAMNOSE <=> DTDP-DEOH-DEOXY-MANNOSE + NADPH + PROTON  (cytosol)

353. DTDPDEHYDRHAMEPIM_RXN
   DTDP-DEOH-DEOXY-GLUCOSE => DTDP-DEOH-DEOXY-MANNOSE  (cytosol)

354. SUCCCOASYN_RXN
   SUC-COA + 3 PROTON + Pi + ADP => CO-A + ATP + SUC  (cytosol)
   Genes: sucD [NCgl2476]

355. MALIC_NADP_RXN
   NADP + MAL => CARBON-DIOXIDE + NADPH + PROTON + Pyruvate  (cytosol)
   Genes: CGL_RS14980 [NCgl2904]

356. R66
   MAL + FAD => FADH2 + Oxaloacetate  (cytosol)

357. DTMPKI_RXN
   ATP + TMP => TDP + ADP  (cytosol)
   Genes: CGL_RS03750 [NCgl0720]

358. DCDPKIN_RXN
   DCDP + ATP => DCTP + ADP  (cytosol)
   Genes: ndk [NCgl2287]

359. RIBONUCLEOSIDE_DIP_REDUCTII_RXN
   RED-GLUTAREDOXIN + PROTON + CDP => DCDP + GLUTAREDOXIN-MONOMER + H2O  (cytosol)

360. R27
   GLUTAREDOXIN-MONOMER + 2 GSH => RED-GLUTAREDOXIN + PROTON + OXIDIZED-GLUTATHIONE  (cytosol)

361. GLUTATHIONE_REDUCT_NADPH_RXN
   NADP + 2 GSH <=> NADPH + PROTON + OXIDIZED-GLUTATHIONE  (cytosol)
   Genes: mtr [NCgl1928]

362. RXN0_722
   RED-GLUTAREDOXIN + PROTON + UDP => GLUTAREDOXIN-MONOMER + DUDP + H2O  (cytosol)

363. RXN0_747
   RED-GLUTAREDOXIN + PROTON + ADP => GLUTAREDOXIN-MONOMER + DADP + H2O  (cytosol)

364. RXN0_748
   RED-GLUTAREDOXIN + GDP + PROTON => GLUTAREDOXIN-MONOMER + DGDP + H2O  (cytosol)

365. XANTHOSINEPHOSPHORY_RXN
   3 PROTON + Pi + Xanthosine => XAN + RIBOSE-1P  (cytosol)
   Genes: CGL_RS13960 [NCgl2704]

366. ASPDECARBOX_RXN
   L-ASPARTATE => CARBON-DIOXIDE + B-ALANINE  (cytosol)
   Genes: panD [NCgl0133]

367. RXN_6401
   B-ALANINE + PANTOYL-LACTONE => PAN  (cytosol)
   Genes: panC [NCgl0112]

368. GLUCOKIN_RXN
   ATP + GLC => GLC-6-P + ADP  (cytosol)
   Genes: CGL_RS10850 [NCgl2105]

369. ASNSYNA_RXN
   ATP + L-ASPARTATE + AMMONIA => AMP + ASN + PPI  (cytosol)
   Genes: asnB [NCgl2116]

370. ADENYL_KIN_RXN
   AMP + ATP => 2 ADP  (cytosol)
   Genes: CGL_RS01650 [NCgl0309]

371. NADPYROPHOSPHAT_RXN
   NAD + H2O <=> AMP + Nicotinamide ribonucleotide  (cytosol)

372. NMNNUCLEOSID_RXN
   Nicotinamide ribonucleotide + H2O <=> RIBOSE-5P + Nicotinamide + PROTON  (cytosol)

373. NADNUCLEOSID_RXN
   NAD + H2O <=> Nicotinamide + PROTON + ADENOSINE DIPHOSPHATE RIBOSE  (cytosol)

374. NICOTINAMID_RXN
   Nicotinamide + H2O <=> PROTON + Niacin + AMMONIA  (cytosol)

375. NICOTINATEPRIBOSYLTRANS_RXN
   ATP + Niacin + PRPP + H2O => PPI + PROTON + Nicotinate ribonucleotide + Pi + ADP  (cytosol)
   Genes: CGL_RS12515 [NCgl2431]

376. PRPPSYN_RXN
   RIBOSE-5P + ATP => AMP + PRPP  (cytosol)
   Genes: CGL_RS04725 [NCgl0905]

377. R31
   7 UDP-GLUCOSE + PRPP + 2 GDP-MANNOSE => PPI + 2 GDP + Pi + POLY-SACCHARIDE + 7 UDP  (cytosol)

378. GUANPRIBOSYLTRAN_RXN
   Guanine + PRPP => PPI + GMP  (cytosol)
   Genes: hpt [NCgl2604]

379. ATPPHOSPHORIBOSYLTRANS_RXN
   ATP + PRPP => PHOSPHORIBOSYL-ATP + PPI  (cytosol)
   Genes: hisG [NCgl1447]

380. HISTPRATPHYD_RXN
   PHOSPHORIBOSYL-ATP + H2O => PPI + PHOSPHORIBOSYL-AMP  (cytosol)
   Genes: CGL_RS07535 [NCgl1448]

381. HISTCYCLOHYD_RXN
   PHOSPHORIBOSYL-AMP + H2O => PHOSPHORIBOSYL-FORMIMINO-AICAR-P  (cytosol)
   Genes: hisI [NCgl2012]

382. PRIBFAICARPISOM_RXN
   PHOSPHORIBOSYL-FORMIMINO-AICAR-P => PHOSPHORIBULOSYL-FORMIMINO-AICAR-P  (cytosol)
   Genes: priA [NCgl2015]

383. R78
   RIBOSE-5P <=> RIBOSE  (cytosol)

384. CYTIKIN_RXN
   ATP + Cytidine => CMP + ADP  (cytosol)

385. 3PGAREARR_RXN
   G3P <=> 2-PG  (cytosol)
   Genes: CGL_RS02055 [NCgl0390]

386. UDPKIN_RXN
   ATP + UDP <=> UTP + ADP  (cytosol)
   Genes: ndk [NCgl2287]

387. GLUC1PURIDYLTRANS_RXN
   UTP + GLC-1-P <=> PPI + UDP-GLUCOSE  (cytosol)
   Genes: CGL_RS01885 [NCgl0356]

388. UDPGLUCEPIM_RXN
   UDP-GLUCOSE <=> UDP-GLACTOSE  (cytosol)
   Genes: galE [NCgl1846]

389. GALPMUT_RXN
   UDP-GLACTOSE => UDP-D-GALACTO-14-FURANOSE  (cytosol)
   Genes: glf [NCgl2788]

390. TREHALOSE6PSYN_RXN
   UDP-GLUCOSE + ALPHA-GLC-6-P => TREHALOSE-6P + UDP  (cytosol)
   Genes: CGL_RS13100 [NCgl2535]

391. TREHALOSEPHOSPHA_RXN
   TREHALOSE-6P + H2O => 3 PROTON + Pi + TRHL  (cytosol)
   Genes: otsB [NCgl2537]

392. GTP_CYCLOHYDRO_II_RXN
   GTP + 3 H2O => PPI + DIAMINO-OH-PHOSPHORIBOSYLAMINO-PYR + Formate  (cytosol)
   Genes: CGL_RS07975 [NCgl1533]

393. RIBOFLAVINSYNDEAM_RXN
   DIAMINO-OH-PHOSPHORIBOSYLAMINO-PYR + H2O <=> CPD-602 + AMMONIA  (cytosol)
   Genes: ribD [NCgl1535]

394. RIBOFLAVINSYNREDUC_RXN
   NADPH + PROTON + CPD-602 => NADP + CPD-1086  (cytosol)
   Genes: CGL_RS04915 [NCgl0941]

395. INORGPYROPHOSPHAT_RXN
   PPI + H2O => 6 PROTON + 2 Pi  (cytosol)
   Genes: CGL_RS13460 [NCgl2607]

396. CYTIDINEKIN_RXN
   GTP + Cytidine => GDP + CMP  (cytosol)

397. GDPKIN_RXN
   GDP + ATP => GTP + ADP  (cytosol)
   Genes: ndk [NCgl2287]

398. R69
   4 PROTON + Nitrate + FAD => FADH2 + Nitrite + H2O  (cytosol)

399. R68
   PROTON + NADH + FAD => FADH2 + NAD  (cytosol)

400. R67
   NAD + ATP => NADP + ADP  (cytosol)

401. ATP_mentenence
   ATP + H2O => 3 PROTON + Pi + ADP  (cytosol)

402. R50
   FRUCTOSE-1P <=> GLYCERONE-PHOSPHATE + GLYCERALDEHYDE  (cytosol)

403. CYTDEAM_RXN
   Cytosine + H2O => Uracil + AMMONIA  (cytosol)

404. 1_1_1_168_RXN
   NADP + PANTOYL-LACTONE <=> NADPH + PROTON + 2-DEHYDROPANTOYL-LACTONE  (cytosol)

405. GTP_CYCLOHYDRO_I_RXN
   GTP + H2O => DIHYDRONEOPTERIN-P3 + Formate  (cytosol)
   Genes: folE [NCgl2602]

406. H2NEOPTERINP3PYROPHOSPHOHYDRO_RXN
   DIHYDRONEOPTERIN-P3 + H2O <=> DIHYDRONEOPTERIN-P + PPI  (cytosol)

407. DIHYDRONEOPTERIN_MONO_P_DEPHOS_RXN
   DIHYDRONEOPTERIN-P + H2O <=> DIHYDRO-NEO-PTERIN + 3 PROTON + Pi  (cytosol)

408. H2NEOPTERINALDOL_RXN
   DIHYDRO-NEO-PTERIN => AMINO-OH-HYDROXYMETHYL-DIHYDROPTERIDINE + Glycolaldehyde  (cytosol)
   Genes: folB [NCgl2600]

409. H2PTERIDINEPYROPHOSPHOKIN_RXN
   AMINO-OH-HYDROXYMETHYL-DIHYDROPTERIDINE + ATP => AMP + DIHYDROPTERIN-CH2OH-PP  (cytosol)
   Genes: folK [NCgl2599]

410. GUANINE_DEAMINASE_RXN
   Guanine + H2O => XAN + AMMONIA  (cytosol)

411. GLUC1PADENYLTRANS_RXN
   ATP + GLC-1-P => PPI + ADP-D-GLUCOSE  (cytosol)
   Genes: glgC [NCgl1073]

412. R32
   ADP-D-GLUCOSE => GLYCOGEN + ADP  (cytosol)

413. ASPARTATEKIN_RXN
   ATP + L-ASPARTATE => L-BETA-ASPARTYL-P + ADP  (cytosol)
   Genes: CGL_RS01330 [NCgl0247]

414. ASPARTATE_SEMIALDEHYDE_DEHYDROGENASE_RXN
   L-BETA-ASPARTYL-P + NADPH => NADP + 2 PROTON + L-ASPARTATE-SEMIALDEHYDE + Pi  (cytosol)
   Genes: CGL_RS01335 [NCgl0248]

415. HOMOSERDEHYDROG_RXN
   NADPH + PROTON + L-ASPARTATE-SEMIALDEHYDE => NADP + HOMO-SER  (cytosol)
   Genes: CGL_RS05895 [NCgl1136]

416. HOMOSERKIN_RXN
   HOMO-SER + ATP => O-PHOSPHO-L-HOMOSERINE + ADP  (cytosol)
   Genes: thrB [NCgl1137]

417. THRESYN_RXN
   O-PHOSPHO-L-HOMOSERINE + H2O => THR + 3 PROTON + Pi  (cytosol)
   Genes: thrC [NCgl2139]

418. THREDEHYD_RXN
   THR => 2-OXOBUTANOATE + AMMONIA  (cytosol)
   Genes: CGL_RS04905 [NCgl0939]

419. MEVALONATE_KINASE_RXN
   ATP + Mevalonic acid <=> ADP + CPD-499  (cytosol)

420. PHOSPHOMEVALONATE_KINASE_RXN
   ATP + CPD-499 <=> CPD-641 + ADP  (cytosol)

421. SUCCDIAMINOPIMDESUCC_RXN
   n-succinylll-2,6-diaminopimelate + H2O => LL-DIAMINOPIMELATE + SUC  (cytosol)
   Genes: dapE [NCgl1064]

422. DIAMINOPIMEPIM_RXN
   LL-DIAMINOPIMELATE => MESO-DIAMINOPIMELATE  (cytosol)
   Genes: dapF [NCgl1868]

423. PHOSPHOGLUCMUT_RXN
   GLC-1-P <=> ALPHA-GLC-6-P  (cytosol)
   Genes: pgm [NCgl2453]

424. AMP_NUCLEOSID_RXN
   AMP + H2O => RIBOSE-5P + Adenine  (cytosol)
   Genes: amn [NCgl0094]

425. PGLYCDEHYDROG_RXN
   NAD + G3P => 3-P-HYDROXYPYRUVATE + PROTON + NADH  (cytosol)
   Genes: serA [NCgl1235]

426. GLUTATHIONE_PEROXIDASE_RXN
   HYDROGEN-PEROXIDE + 2 GSH => OXIDIZED-GLUTATHIONE + 2 H2O  (cytosol)
   Genes: CGL_RS12935 [NCgl2502]

427. THYKI_RXN
   ATP + Thymidine => TMP + ADP  (cytosol)

428. PHOSMANMUT_RXN
   MANNOSE-6P => MANNOSE-1P  (cytosol)
   Genes: glmM [NCgl0558]

429. MANNPGUANYLTRANGDP_RXN
   GDP + MANNOSE-1P <=> 3 PROTON + Pi + GDP-MANNOSE  (cytosol)

430. GDPMANMANHYDRO_RXN
   GDP-MANNOSE + H2O <=> GDP + MANNOSE  (cytosol)

431. MANNKIN_RXN
   ATP + MANNOSE <=> MANNOSE-6P + ADP  (cytosol)